Mergem of iABA974 (mergem v1.1.0) (AzizBenA/iABA974_SoF1_GEM): Iron uptake and metabolism
Organism: an organism or community that the file does not name
6 reactions and 6 genes.
The model file names no subsystems; reactions are grouped by the subsystem or pathway that their identifiers have in BiGG, VMH, KEGG or MetaCyc, so a group may be only a fragment of its pathway.

1. Ferric dicitrate chelation
   2 Citrate + Iron (Fe3+) <-> Fe(III)dicitrate  (cytosol)
   Genes: none (spontaneous)

2. Ferric dicitrate reductase  fmn
   2 Fe(III)dicitrate + Reduced FMN -> 4 Citrate + 2 Fe2+ + FMN + 2 H+  (cytosol)
   Genes: AAFOLC_10165

3. Ferrypioverdine  Pputida specific  Ton dependent transport
   Ferrypyoverdine P putida KT2440 specific [extracellular space] + H+ [periplasm] -> Ferrypyoverdine P putida KT2440 specific [periplasm] + H+ [cytosol]
   Genes: AAFOLC_15875 and AAFOLC_15880

4. Ferrypyoverdine  dissociation reduction  Pputida specific
   2 Ferrypyoverdine P putida KT2440 specific + Reduced pyrroloquinoline-quinone <-> 2 Fe2+ + 2 H+ + Pyrroloquinoline-quinone + 2 Pyoverdine P putida specific  (periplasm)

5. Pyoverdine export system
   ATP [cytosol] + H2O [cytosol] + Pyoverdine P putida specific [periplasm] -> ADP [cytosol] + H+ [cytosol] + Phosphate [cytosol] + Pyoverdine P putida specific [extracellular space]
   Genes: AAFOLC_08690 and AAFOLC_18200 and AAFOLC_18205

6. Ferripyoverdine complex formation  P putida KT2440 specific
   Iron (Fe3+) + Pyoverdine P putida specific <-> Ferrypyoverdine P putida KT2440 specific  (extracellular space)
   Genes: none (spontaneous)